Path2Models BMID000000142335: Zeatin biosynthesis
Organism: Mycobacterium tuberculosis 7199-99
1 reaction and 1 gene.
The model assigns no subsystems; reactions are grouped by the KEGG pathway of their KEGG reaction, so a group may be only a fragment of its pathway. Arrows are two-way because the pipeline did not curate directions.

1. delta2-isopentenyl-diphosphate:tRNA isopentenyltransferase (MNXR59223_i), EC 2.5.1.75, 2.5.1.8
   Dimethylallyl diphosphate + polynucleotide <-> diphosphate(3-) + tRNA containing 6-isopentenyladenosine  (intracellular)
   Genes: MT7199_2759